Gut microbiome atlas model msp_0277: Pyrimidine metabolism
Organism: [Eubacterium] sp. CAG:251 / [Clostridium] sp. A254.MGS-251 (metagenomic species pangenome msp_0277)
44 reactions.
The model file names no subsystems; reactions are grouped by the subsystem or pathway that their identifiers have in BiGG, VMH, KEGG or MetaCyc, so a group may be only a fragment of its pathway.

1. Cytidine-5'-monophosphate phosphoribo(deoxyribo)hydrolase, EC 3.2.2.10
   H2O + CMP ⇌ ribose-5-phosphate + Cytosine  (cytosol)

2. Cytidine:orthophosphate alpha-D-ribosyltransferase, EC 2.4.2.2
   Phosphate + H+ + Cytidine ⇌ Cytosine + Ribose 1-phosphate  (cytosol)

3. Uridine:orthophosphate ribosyltransferase, EC 2.4.2.2, 2.4.2.3
   Phosphate + H+ + Uridine ⇌ Uracil + Ribose 1-phosphate  (cytosol)

4. UMP:pyrophosphate phosphoribosyltransferase, EC 2.4.2.9
   Uracil + PRPP → PPi + UMP  (cytosol)

5. ATP:nucleoside-phosphate phosphotransferase, EC 2.7.4.4, 2.7.4.14, 2.7.4.22, 2.7.4.-
   ATP + UMP ⇌ ADP + UDP  (cytosol)

6. Uridine 5'-monophosphate phosphohydrolase, EC 3.1.3.5, 3.1.3.5
   H2O + UMP → Phosphate + H+ + Uridine  (cytosol)

7. ATP:uridine 5'-phosphotransferase, EC 2.7.1.48
   ATP + Uridine → ADP + UMP  (cytosol)

8. Orotidine-5'-phosphate carboxy-lyase, EC 4.1.1.23
   H+ + Orotidylic acid ⇌ CO2 + UMP  (cytosol)

9. UTP:uridine 5'-phosphotransferase, EC 2.7.1.48
   UTP + Uridine → UDP + UMP  (cytosol)

10. GTP:uridine 5'-phosphotransferase, EC 2.7.1.48
   GTP + Uridine → GDP + UMP  (cytosol)

11. ITP:uridine 5'-phosphotransferase, EC 2.7.1.48
   ITP + Uridine → IDP + UMP  (cytosol)

12. dGTP:uridine 5'-phosphotransferase, EC 2.7.1.48
   dGTP + Uridine → UMP + dGDP  (cytosol)

13. dUTP:uridine 5'-phosphotransferase, EC 2.7.1.48
   Uridine + dUTP → UMP + dUDP  (cytosol)

14. ATP:dTMP phosphotransferase, EC 2.7.4.4, 2.7.4.9
   ATP + dUMP ⇌ ADP + dUDP  (cytosol)

15. deoxyuridine:orthophosphate 2-deoxy-D-ribosyltransferase, EC 2.4.2.1, 2.4.2.4, 2.4.2.23, 2.4.2.2
   Phosphate + H+ + Deoxyuridine ⇌ Uracil + deoxyribose-1-phosphate  (cytosol)

16. Thymidine:orthophosphate deoxyribosyltransferase, EC 2.4.2.4
   Phosphate + H+ + Thymidine ⇌ Thymine + deoxyribose-1-phosphate  (cytosol)

17. Cytidine-5'-monophosphate phosphohydrolase, EC 3.1.3.5, 3.1.3.5
   H2O + CMP → Phosphate + H+ + Cytidine  (cytosol)

18. ATP:cytidine 5'-phosphotransferase, EC 2.7.1.48
   ATP + Cytidine → ADP + CMP  (cytosol)

19. UTP:cytidine 5'-phosphotransferase, EC 2.7.1.48
   UTP + Cytidine → UDP + CMP  (cytosol)

20. GTP:cytidine 5'-phosphotransferase, EC 2.7.1.48
   GTP + Cytidine → GDP + CMP  (cytosol)

21. ITP:cytidine 5'-phosphotransferase, EC 2.7.1.48
   ITP + Cytidine → CMP + IDP  (cytosol)

22. Cytidine aminohydrolase, EC 3.5.4.5
   H2O + H+ + Cytidine → NH3 + Uridine  (cytosol)

23. dGTP:cytidine 5'-phosphotransferase, EC 2.7.1.48
   dGTP + Cytidine → CMP + dGDP  (cytosol)

24. dUTP:cytidine 5'-phosphotransferase, EC 2.7.1.48
   dUTP + Cytidine → CMP + dUDP  (cytosol)

25. ATP:CMP phosphotransferase, EC 2.7.4.14
   ATP + CMP ⇌ ADP + CDP  (cytosol)

26. Carbon-dioxide:L-glutamine amido-ligase (ADP-forming,, EC 6.3.5.5
   H2O + 2 ATP + L-Glutamine + H2CO3 → 2 ADP + Phosphate + L-Glutamate + H+ + Carbamoylphosphate  (cytosol)

27. Carbamoyl-phosphate:L-aspartate carbamoyltransferase, EC 2.1.3.2
   L-Aspartate + Carbamoylphosphate → Phosphate + 2 H+ + N-Carbamoyl-L-aspartate  (cytosol)

28. (S)-Dihydroorotate amidohydrolase, EC 3.5.2.3
   H2O + S-Dihydroorotate ⇌ H+ + N-Carbamoyl-L-aspartate  (cytosol)

29. P1,P4-Bis(5'-nucleosyl)-tetraphosphate nucleotidohydrolase, EC 3.6.1.17
   H2O + UppppU → UTP + UMP  (cytosol)

30. UTP:ammonia ligase(ADP-forming), EC 6.3.4.2
   ATP + NH3 + UTP ⇌ ADP + Phosphate + CTP + 2 H+  (cytosol)

31. UTP:ammonia ligase(ADP-forming), EC 6.3.4.2
   H2O + ATP + L-Glutamine + UTP → ADP + Phosphate + L-Glutamate + CTP + 2 H+  (cytosol)

32. Ribonucleotide reductase: UTP, EC 1.17.4.2
   UTP + trdrd → H2O + dUTP + trdox  (cytosol)

33. dUTP nucleotidohydrolase, EC 3.6.1.19, 3.6.1.23
   H2O + dUTP → PPi + dUMP  (cytosol)

34. 5'-nucleotidase (dUMP), EC 3.1.3.5, 3.1.3.5
   H2O + dUMP → Phosphate + H+ + Deoxyuridine  (cytosol)

35. ATP:deoxyuridine 5'-phosphotransferase, EC 2.7.1.21
   ATP + Deoxyuridine → ADP + dUMP  (cytosol)

36. (S)-Dihydroorotate:(acceptor) oxidoreductase, EC 1.3.1.14, 1.3.99.11, 1.3.3.2
   NADH + H+ + Orotate → NAD + S-Dihydroorotate  (cytosol)

37. Orotidine-5'-phosphate:pyrophosphate phosphoribosyltransferase, EC 2.4.2.10
   PRPP + Orotate → PPi + Orotidylic acid  (cytosol)

38. ATP:dTMP phosphotransferase, EC 2.7.4.12, 2.7.4.9
   ATP + dTMP ⇌ ADP + dTDP  (cytosol)

39. Deoxycytidine aminohydrolase, EC 3.5.4.14, 3.5.4.5
   H2O + H+ + Deoxycytidine → NH3 + Deoxyuridine  (cytosol)

40. 2',3'-Cyclic UMP 3'-nucleotidohydrolase, EC 3.1.4.16
   H2O + 2',3'-Cyclic UMP → 3'-UMP  (cytosol)

41. Uridine 3'-monophosphate phosphohydrolase, EC 3.1.3.6
   H2O + 3'-UMP → Phosphate + H+ + Uridine  (cytosol)

42. 2',3'-Cyclic CMP 3'-nucleotidohydrolase, EC 3.1.4.16
   H2O + 2',3'-Cyclic CMP → 3'-CMP  (cytosol)

43. Cytidine 3'-phosphate phosphohydrolase, EC 3.1.3.6
   H2O + 3'-CMP → Phosphate + H+ + Cytidine  (cytosol)

44. TRDR, EC 1.6.4.5, 1.8.1.9
   NADP + trdrd → NADPH + H+ + trdox  (cytosol)